Nitrogen metabolism in Streptococcus agalactiae CNCTC 10/84
Subsystem of 1427374.3 (emmamglass/PATHGENN), a genome-scale metabolic model of Streptococcus agalactiae CNCTC 10/84. It holds 3 reactions and 9 genes.
The model file names no subsystems; reactions are grouped by the subsystem or pathway that their identifiers have in BiGG, VMH, KEGG or MetaCyc, so a group may be only a fragment of its pathway.
Identifiers like sag:SAG1363 are KEGG genes, often of other species, which seem to stand in for this genome's matching genes.

- Carbamate + ATP <-> ADP + Carbamoylphosphate in the cytosol. ATP:carbamate phosphotransferase (EC 2.7.2.2), encoded by sag:SAG1363 or sagn:W903_1131 or sag:SAG1362 or sag:SAG2125 or sags:SaSA20_1764 or sagn:W903_1132 or haxi:HAALTHF_04080n.
- Ethylnitronate + O2 + H+ + FMNH2 <-> H2O + FMN + Acetaldehyde + Nitrite in the cytosol. ethylnitronate:oxygen 2-oxidoreductase (nitrite-forming) (EC 1.13.12.16), encoded by abut:Ami103574_14870.
- Nitrite + 3 NADH + 4 H+ -> NH4OH + H2O + 3 NAD in the cytosol. ammonium-hydroxide:NADP+ oxidoreductase (EC 1.7.1.4), encoded by hpk:Hprae_0884.

Genes: hpk:Hprae_0884, sag:SAG1363, sagn:W903_1131, sag:SAG1362, sag:SAG2125, sags:SaSA20_1764, sagn:W903_1132, haxi:HAALTHF_04080n, abut:Ami103574_14870